Metabolic pathways - Diaphorobacter sp. HDW4A (part 3 of 10)
KEGG pathway dih01100
Organism: Diaphorobacter sp. HDW4A (Prokaryotes > Bacteria > Betaproteobacteria > Diaphorobacter)
Genes are placed on KEGG's reference pathway by orthology. The organism may not use every step.

[Gluconeogenesis, oxaloacetate => fructose-6P (module M00003, complete in this genome)]
3. 2-Phospho-D-glycerate <=> 3-Phospho-D-glycerate. Reaction R01518 (gpmA, G7047_19800, G7047_23820), as in step 8 of module M00001.
4. 3-Phospho-D-glycerate <=> 3-Phospho-D-glyceroyl phosphate. Reaction R01512 (G7047_25830), as in step 7 of module M00001.
5. 3-Phospho-D-glyceroyl phosphate <=> D-Glyceraldehyde 3-phosphate. Reaction R01061 (gap), as in step 6 of module M00001.
6. D-Glyceraldehyde 3-phosphate <=> Glycerone phosphate. Reaction R01015 (G7047_16470), as in step 5 of module M00001.
7. Glycerone phosphate + D-Glyceraldehyde 3-phosphate <=> D-Fructose 1,6-bisphosphate. Reaction R01068 (G7047_26605), as in step 4 of module M00001.
8. D-Fructose 1,6-bisphosphate <=> D-Fructose 6-phosphate. D-Fructose 1,6-bisphosphate + H2O <=> D-Fructose 6-phosphate + Orthophosphate (R00762, EC 3.1.3.11). Catalysed by fructose-1,6-bisphosphatase I: G7047_14175.

[Deoxyribonucleotide biosynthesis, ADP/GDP/CDP/UDP => dATP/dGTP/dCTP/dUTP (module M00053, complete in this genome)]
1. ADP <=> dADP. dADP + Thioredoxin disulfide + H2O <=> Thioredoxin + ADP (R02017, EC 1.17.4.1). Catalysed by ribonucleoside-diphosphate reductase alpha chain: G7047_20310, G7047_28155; ribonucleoside-diphosphate reductase beta chain: G7047_28150.
2. dADP <=> dATP. ATP + dADP <=> ADP + dATP (R01137, EC 2.7.4.6). Catalysed by nucleoside-diphosphate kinase: ndk (G7047_02120).
3. New starting compound: GDP <=> dGDP. dGDP + Thioredoxin disulfide + H2O <=> GDP + Thioredoxin (R02019, EC 1.17.4.1). Catalysed by ribonucleoside-diphosphate reductase alpha chain: G7047_20310, G7047_28155; ribonucleoside-diphosphate reductase beta chain: G7047_28150.
4. dGDP <=> dGTP. ATP + dGDP <=> ADP + dGTP (R01857, EC 2.7.4.6). Catalysed by nucleoside-diphosphate kinase: ndk.
5. New starting compound: CDP <=> dCDP. dCDP + Thioredoxin disulfide + H2O <=> Thioredoxin + CDP (R02024, EC 1.17.4.1). Catalysed by ribonucleoside-diphosphate reductase alpha chain: G7047_20310, G7047_28155; ribonucleoside-diphosphate reductase beta chain: G7047_28150.
6. dCDP <=> dCTP. ATP + dCDP <=> ADP + dCTP (R02326, EC 2.7.4.6). Catalysed by nucleoside-diphosphate kinase: ndk.
7. New starting compound: UDP <=> dUDP. dUDP + Thioredoxin disulfide + H2O <=> Thioredoxin + UDP (R02018, EC 1.17.4.1). Catalysed by ribonucleoside-diphosphate reductase alpha chain: G7047_20310, G7047_28155; ribonucleoside-diphosphate reductase beta chain: G7047_28150.
8. dUDP <=> dUTP. ATP + dUDP <=> ADP + dUTP (R02331, EC 2.7.4.6). Catalysed by nucleoside-diphosphate kinase: ndk.

[Trans-cinnamate degradation, trans-cinnamate => acetyl-CoA (module M00545, complete in this genome)]
1. trans-Cinnamate <=> cis-3-(3-Carboxyethenyl)-3,5-cyclohexadiene-1,2-diol. trans-Cinnamate + Oxygen + NADH + H+ <=> cis-3-(3-Carboxyethenyl)-3,5-cyclohexadiene-1,2-diol + NAD+ (R06783, EC 1.14.12.19). Catalysed by 3-phenylpropionate/trans-cinnamate dioxygenase ferredoxin reductase component: G7047_02080; 3-phenylpropionate/trans-cinnamate dioxygenase subunit alpha: G7047_02060; 3-phenylpropionate/trans-cinnamate dioxygenase subunit beta: G7047_02065; 3-phenylpropionate/trans-cinnamate dioxygenase ferredoxin component: G7047_02070, G7047_07045.
2. cis-3-(3-Carboxyethenyl)-3,5-cyclohexadiene-1,2-diol <=> trans-2,3-Dihydroxycinnamate. cis-3-(3-Carboxyethenyl)-3,5-cyclohexadiene-1,2-diol + NAD+ <=> trans-2,3-Dihydroxycinnamate + NADH + H+ (R06785, EC 1.3.1.87). Catalysed by 2,3-dihydroxy-2,3-dihydrophenylpropionate dehydrogenase: hcaB (G7047_02075).
3. From the substrate of step 1: trans-Cinnamate <=> trans-3-Hydroxycinnamate. Reaction R06781. No gene is listed for this step.
4. trans-3-Hydroxycinnamate <=> trans-2,3-Dihydroxycinnamate. trans-3-Hydroxycinnamate + Oxygen + NADH + H+ <=> trans-2,3-Dihydroxycinnamate + H2O + NAD+ (R06787, EC 1.14.13.127). Catalysed by 3-(3-hydroxy-phenyl)propionate hydroxylase: G7047_03390, G7047_05500, G7047_05520, G7047_05535, G7047_06070, G7047_10645.
5. trans-2,3-Dihydroxycinnamate <=> 2-Hydroxy-6-ketononatrienedioate. trans-2,3-Dihydroxycinnamate + Oxygen <=> 2-Hydroxy-6-ketononatrienedioate (R06788, EC 1.13.11.16). Catalysed by 2,3-dihydroxyphenylpropionate 1,2-dioxygenase: G7047_03385.
6. 2-Hydroxy-6-ketononatrienedioate <=> 2-Hydroxy-2,4-pentadienoate. 2-Hydroxy-6-ketononatrienedioate + H2O <=> 2-Hydroxy-2,4-pentadienoate + Fumarate (R06789, EC 3.7.1.14). Catalysed by 2-hydroxy-6-oxonona-2,4-dienedioate hydrolase: G7047_03370, G7047_06675.
7. 2-Hydroxy-2,4-pentadienoate <=> 4-Hydroxy-2-oxopentanoate. Reaction R02601 (mhpD, G7047_06950, G7047_12130, G7047_24325, dmpE, G7047_09705), as in step 5 of module M00569.
8. 4-Hydroxy-2-oxopentanoate <=> Acetaldehyde. Reaction R00750 (dmpG), as in step 6 of module M00569.
9. Acetaldehyde <=> Acetyl-CoA. Reaction R00228 (G7047_22425, G7047_09700), as in step 7 of module M00569.

[Benzoate degradation, benzoate => catechol / methylbenzoate => methylcatechol (module M00551, complete in this genome)]
1. Benzoate <=> (1R,6S)-1,6-Dihydroxycyclohexa-2,4-diene-1-carboxylate. Benzoate + NADH + H+ + Oxygen <=> (1R,6S)-1,6-Dihydroxycyclohexa-2,4-diene-1-carboxylate + NAD+ (R05621, EC 1.14.12.10). Catalysed by benzoate/toluate 1,2-dioxygenase subunit alpha: G7047_12835; benzoate/toluate 1,2-dioxygenase subunit beta: benB (G7047_12830); benzoate/toluate 1,2-dioxygenase reductase component: G7047_12825.
2. (1R,6S)-1,6-Dihydroxycyclohexa-2,4-diene-1-carboxylate <=> Catechol. (1R,6S)-1,6-Dihydroxycyclohexa-2,4-diene-1-carboxylate + NAD+ <=> Catechol + NADH + CO2 + H+ (R00813, EC 1.3.1.25). Catalysed by dihydroxycyclohexadiene carboxylate dehydrogenase: G7047_12820.
3. New starting compound: Toluate <=> cis-1,2-Dihydroxy-4-methylcyclohexa-3,5-diene-1-carboxylate. Toluate + Oxygen + NADH + H+ <=> cis-1,2-Dihydroxy-4-methylcyclohexa-3,5-diene-1-carboxylate + NAD+ (R05290, EC 1.14.12.-). Catalysed by benzoate/toluate 1,2-dioxygenase subunit alpha: G7047_12835; benzoate/toluate 1,2-dioxygenase subunit beta: benB; benzoate/toluate 1,2-dioxygenase reductase component: G7047_12825.
4. cis-1,2-Dihydroxy-4-methylcyclohexa-3,5-diene-1-carboxylate <=> 4-Methylcatechol. cis-1,2-Dihydroxy-4-methylcyclohexa-3,5-diene-1-carboxylate + NAD+ <=> 4-Methylcatechol + CO2 + NADH + H+ (R05292, EC 1.3.1.67). Catalysed by dihydroxycyclohexadiene carboxylate dehydrogenase: G7047_12820.
5. New starting compound: o-Toluate <=> 1,2-Dihydroxy-6-methylcyclohexa-3,5-dienecarboxylate. o-Toluate + Oxygen + NADH + H+ <=> 1,2-Dihydroxy-6-methylcyclohexa-3,5-dienecarboxylate + NAD+ (R05428, EC 1.14.12.-). Catalysed by benzoate/toluate 1,2-dioxygenase subunit alpha: G7047_12835; benzoate/toluate 1,2-dioxygenase subunit beta: benB; benzoate/toluate 1,2-dioxygenase reductase component: G7047_12825.
6. 1,2-Dihydroxy-6-methylcyclohexa-3,5-dienecarboxylate <=> 2,3-Dihydroxytoluene. 1,2-Dihydroxy-6-methylcyclohexa-3,5-dienecarboxylate + NAD+ <=> 2,3-Dihydroxytoluene + NADH + CO2 + H+ (R05314, EC 1.3.1.68). Catalysed by dihydroxycyclohexadiene carboxylate dehydrogenase: G7047_12820.
7. New starting compound: m-Methylbenzoate <=> 1,6-Dihydroxy-5-methylcyclohexa-2,4-dienecarboxylate. m-Methylbenzoate + NADH + Oxygen + H+ <=> 1,6-Dihydroxy-5-methylcyclohexa-2,4-dienecarboxylate + NAD+ (R05665, EC 1.14.12.-). Catalysed by benzoate/toluate 1,2-dioxygenase subunit alpha: G7047_12835; benzoate/toluate 1,2-dioxygenase subunit beta: benB; benzoate/toluate 1,2-dioxygenase reductase component: G7047_12825.
8. 1,6-Dihydroxy-5-methylcyclohexa-2,4-dienecarboxylate <=> 2,3-Dihydroxytoluene. 1,6-Dihydroxy-5-methylcyclohexa-2,4-dienecarboxylate + NAD+ <=> 2,3-Dihydroxytoluene + CO2 + NADH + H+ (R05309, EC 1.3.1.-). Catalysed by dihydroxycyclohexadiene carboxylate dehydrogenase: G7047_12820.

[Methylcitrate cycle (module M00982, complete in this genome)]
1. Oxaloacetate + Propanoyl-CoA <=> 2-Methylcitrate. 2-Methylcitrate + CoA <=> Propanoyl-CoA + Oxaloacetate + H2O (R00931, EC 2.3.3.5). Catalysed by 2-methylcitrate synthase: prpC.
2. 2-Methylcitrate <=> 2-Methyl-trans-aconitate. 2-Methylcitrate <=> 2-Methyl-trans-aconitate + H2O (R11263, EC 4.2.1.117). Catalysed by 2-methylcitrate dehydratase (2-methyl-trans-aconitate forming): acnD (G7047_06850).
3. 2-Methyl-trans-aconitate <=> (Z)-But-2-ene-1,2,3-tricarboxylate (R11264, EC 5.3.3.-). Catalysed by 2-methylaconitate isomerase: prpF (G7047_06855).
4. (Z)-But-2-ene-1,2,3-tricarboxylate <=> (2S,3R)-3-Hydroxybutane-1,2,3-tricarboxylate. (2S,3R)-3-Hydroxybutane-1,2,3-tricarboxylate <=> (Z)-But-2-ene-1,2,3-tricarboxylate + H2O (R04425, EC 4.2.1.99). Catalysed by aconitate hydratase 2 / 2-methylisocitrate dehydratase: acnB.
5. (2S,3R)-3-Hydroxybutane-1,2,3-tricarboxylate <=> Succinate. (2S,3R)-3-Hydroxybutane-1,2,3-tricarboxylate <=> Pyruvate + Succinate (R00409, EC 4.1.3.30). Catalysed by isocitrate/methylisocitrate lyase: aceA (G7047_04375).
6. Succinate <=> Fumarate. Reaction R02164 (G7047_03985, G7047_03980, sdhC, sdhD, G7047_15670, G7047_15685, G7047_15680, G7047_15675), as in step 8 of module M00009.
7. Fumarate <=> (S)-Malate. Reaction R01082 (G7047_03190, fumC), as in step 9 of module M00009.
8. (S)-Malate <=> Oxaloacetate. Reaction R00342 (G7047_04005), as in step 10 of module M00009.

[Shikimate pathway, phosphoenolpyruvate + erythrose-4P => chorismate (module M00022, complete in this genome)]
1. Phosphoenolpyruvate + D-Erythrose 4-phosphate <=> 2-Dehydro-3-deoxy-D-arabino-heptonate 7-phosphate. Phosphoenolpyruvate + D-Erythrose 4-phosphate + H2O <=> 2-Dehydro-3-deoxy-D-arabino-heptonate 7-phosphate + Orthophosphate (R01826, EC 2.5.1.54). Catalysed by 3-deoxy-7-phosphoheptulonate synthase: G7047_23750, G7047_28085.
2. 2-Dehydro-3-deoxy-D-arabino-heptonate 7-phosphate <=> 3-Dehydroquinate. 2-Dehydro-3-deoxy-D-arabino-heptonate 7-phosphate <=> 3-Dehydroquinate + Orthophosphate (R03083, EC 4.2.3.4). Catalysed by 3-dehydroquinate synthase: aroB (G7047_18125).
3. 3-Dehydroquinate <=> 3-Dehydroshikimate. 3-Dehydroquinate <=> 3-Dehydroshikimate + H2O (R03084, EC 4.2.1.10). Catalysed by 3-dehydroquinate dehydratase II: aroQ (G7047_05095).
4. 3-Dehydroshikimate <=> Shikimate. Shikimate + NADP+ <=> 3-Dehydroshikimate + NADPH + H+ (R02413, EC 1.1.1.25). Catalysed by shikimate dehydrogenase: aroE (G7047_28050).
5. Shikimate <=> Shikimate 3-phosphate. ATP + Shikimate <=> ADP + Shikimate 3-phosphate (R02412, EC 2.7.1.71). Catalysed by shikimate kinase: G7047_24780.
6. Shikimate 3-phosphate <=> 5-O-(1-Carboxyvinyl)-3-phosphoshikimate. Phosphoenolpyruvate + Shikimate 3-phosphate <=> Orthophosphate + 5-O-(1-Carboxyvinyl)-3-phosphoshikimate (R03460, EC 2.5.1.19). Catalysed by 3-phosphoshikimate 1-carboxyvinyltransferase: G7047_13885.
7. 5-O-(1-Carboxyvinyl)-3-phosphoshikimate <=> Chorismate. 5-O-(1-Carboxyvinyl)-3-phosphoshikimate <=> Chorismate + Orthophosphate (R01714, EC 4.2.3.5). Catalysed by chorismate synthase: aroC (G7047_06415).

[UDP-MurNAc biosynthesis, Fru-6P => UDP-MurNAc (module M00995, complete in this genome)]
1. D-Fructose 6-phosphate <=> D-Glucosamine 6-phosphate. L-Glutamine + D-Fructose 6-phosphate <=> L-Glutamate + D-Glucosamine 6-phosphate (R00768, EC 2.6.1.16). Catalysed by glutamine---fructose-6-phosphate transaminase (isomerizing): glmS (G7047_18650).
2. D-Glucosamine 6-phosphate <=> alpha-D-Glucosamine 1-phosphate. alpha-D-Glucosamine 1-phosphate <=> D-Glucosamine 6-phosphate (R02060, EC 5.4.2.10). Catalysed by phosphoglucosamine mutase: glmM (G7047_12975).
3. alpha-D-Glucosamine 1-phosphate <=> N-Acetyl-alpha-D-glucosamine 1-phosphate. Acetyl-CoA + alpha-D-Glucosamine 1-phosphate <=> CoA + N-Acetyl-alpha-D-glucosamine 1-phosphate (R05332, EC 2.3.1.157). Catalysed by bifunctional UDP-N-acetylglucosamine pyrophosphorylase / glucosamine-1-phosphate N-acetyltransferase: glmU (G7047_18670).
4. N-Acetyl-alpha-D-glucosamine 1-phosphate <=> UDP-N-acetyl-alpha-D-glucosamine. UTP + N-Acetyl-alpha-D-glucosamine 1-phosphate <=> Diphosphate + UDP-N-acetyl-alpha-D-glucosamine (R00416, EC 2.7.7.23). Catalysed by bifunctional UDP-N-acetylglucosamine pyrophosphorylase / glucosamine-1-phosphate N-acetyltransferase: glmU.
5. UDP-N-acetyl-alpha-D-glucosamine <=> UDP-N-acetyl-3-(1-carboxyvinyl)-D-glucosamine. Phosphoenolpyruvate + UDP-N-acetyl-alpha-D-glucosamine <=> UDP-N-acetyl-3-(1-carboxyvinyl)-D-glucosamine + Orthophosphate (R00660, EC 2.5.1.7). Catalysed by UDP-N-acetylglucosamine 1-carboxyvinyltransferase: murA (G7047_17420), G7047_20940.
6. UDP-N-acetyl-3-(1-carboxyvinyl)-D-glucosamine <=> UDP-N-acetylmuramate. UDP-N-acetylmuramate + NAD+ <=> UDP-N-acetyl-3-(1-carboxyvinyl)-D-glucosamine + NADH + H+ (R03191, EC 1.3.1.98). Catalysed by UDP-N-acetylmuramate dehydrogenase: murB (G7047_14105). Alternatively: UDP-N-acetylmuramate + NADP+ <=> UDP-N-acetyl-3-(1-carboxyvinyl)-D-glucosamine + NADPH + H+ (R03192, EC 1.3.1.98). Catalysed by UDP-N-acetylmuramate dehydrogenase: murB.

[Tryptophan biosynthesis, chorismate => tryptophan (module M00023, complete in this genome)]
1. Chorismate <=> Anthranilate. Chorismate + Ammonia <=> Anthranilate + Pyruvate + H2O (R00985, EC 4.1.3.27). Catalysed by anthranilate synthase component I: G7047_20770; anthranilate synthase component II: G7047_20760. Alternatively: Chorismate + L-Glutamine <=> Anthranilate + Pyruvate + L-Glutamate (R00986, EC 4.1.3.27). Catalysed by anthranilate synthase component I: G7047_20770; anthranilate synthase component II: G7047_20760.
2. Anthranilate <=> N-(5-Phospho-D-ribosyl)anthranilate. N-(5-Phospho-D-ribosyl)anthranilate + Diphosphate <=> Anthranilate + 5-Phospho-alpha-D-ribose 1-diphosphate (R01073, EC 2.4.2.18). Catalysed by anthranilate phosphoribosyltransferase: trpD (G7047_20755).
3. N-(5-Phospho-D-ribosyl)anthranilate <=> 1-(2-Carboxyphenylamino)-1-deoxy-D-ribulose 5-phosphate (R03509, EC 5.3.1.24). Catalysed by phosphoribosylanthranilate isomerase: G7047_01345.
4. 1-(2-Carboxyphenylamino)-1-deoxy-D-ribulose 5-phosphate <=> Indoleglycerol phosphate. 1-(2-Carboxyphenylamino)-1-deoxy-D-ribulose 5-phosphate <=> Indoleglycerol phosphate + CO2 + H2O (R03508, EC 4.1.1.48). Catalysed by indole-3-glycerol phosphate synthase: trpC (G7047_20750).
5. Indoleglycerol phosphate <=> L-Tryptophan. L-Serine + Indoleglycerol phosphate <=> L-Tryptophan + D-Glyceraldehyde 3-phosphate + H2O (R02722, EC 4.2.1.20). Catalysed by tryptophan synthase alpha chain: G7047_01335; tryptophan synthase beta chain: trpB (G7047_01340), trpB (G7047_24435).

[Ornithine biosynthesis, glutamate => ornithine (module M00028, complete in this genome)]
1. L-Glutamate <=> N-Acetyl-L-glutamate. Acetyl-CoA + L-Glutamate <=> CoA + N-Acetyl-L-glutamate (R00259, EC 2.3.1.1). Catalysed by glutamate N-acetyltransferase / amino-acid N-acetyltransferase: argJ (G7047_17165); amino-acid N-acetyltransferase: argA (G7047_11215).
2. N-Acetyl-L-glutamate <=> N-Acetyl-L-glutamate 5-phosphate. ATP + N-Acetyl-L-glutamate <=> ADP + N-Acetyl-L-glutamate 5-phosphate (R02649, EC 2.7.2.8). Catalysed by acetylglutamate kinase: argB (G7047_19435).
3. N-Acetyl-L-glutamate 5-phosphate <=> N-Acetyl-L-glutamate 5-semialdehyde. N-Acetyl-L-glutamate 5-semialdehyde + Orthophosphate + NADP+ <=> N-Acetyl-L-glutamate 5-phosphate + NADPH + H+ (R03443, EC 1.2.1.38). Catalysed by N-acetyl-gamma-glutamyl-phosphate reductase: argC (G7047_25870).
4. N-Acetyl-L-glutamate 5-semialdehyde <=> N-Acetylornithine. N-Acetylornithine + 2-Oxoglutarate <=> N-Acetyl-L-glutamate 5-semialdehyde + L-Glutamate (R02283, EC 2.6.1.11). Catalysed by acetylornithine/N-succinyldiaminopimelate aminotransferase: G7047_15605.
5. N-Acetylornithine <=> L-Ornithine. N-Acetylornithine + H2O <=> Acetate + L-Ornithine (R00669, EC 3.5.1.16). Catalysed by acetylornithine deacetylase: argE (G7047_03820), G7047_05980, argE (G7047_27705). Alternatively: N-Acetylornithine + L-Glutamate <=> L-Ornithine + N-Acetyl-L-glutamate (R02282, EC 2.3.1.35). Catalysed by glutamate N-acetyltransferase / amino-acid N-acetyltransferase: argJ.

[Pyrimidine degradation, uracil => beta-alanine, thymine => 3-aminoisobutanoate (module M00046, complete in this genome)]
1. Uracil <=> 5,6-Dihydrouracil. 5,6-Dihydrouracil + NAD+ <=> Uracil + NADH + H+ (R00977, EC 1.3.1.1). Catalysed by dihydropyrimidine dehydrogenase (NAD+) subunit PreT: G7047_29230; dihydropyrimidine dehydrogenase (NAD+) subunit PreA: preA (G7047_29225).
2. 5,6-Dihydrouracil <=> 3-Ureidopropionate. 5,6-Dihydrouracil + H2O <=> 3-Ureidopropionate (R02269, EC 3.5.2.2). Catalysed by dihydropyrimidinase: hydA (G7047_29215).
3. 3-Ureidopropionate <=> beta-Alanine. 3-Ureidopropionate + H2O <=> beta-Alanine + CO2 + Ammonia (R00905, EC 3.5.1.6). Catalysed by beta-ureidopropionase / N-carbamoyl-L-amino-acid hydrolase: uraD (G7047_01845), G7047_06020, G7047_29210.
4. New starting compound: Thymine <=> (R)-5,6-Dihydrothymine. (R)-5,6-Dihydrothymine + NAD+ <=> Thymine + NADH + H+ (R11026, EC 1.3.1.1). Catalysed by dihydropyrimidine dehydrogenase (NAD+) subunit PreT: G7047_29230; dihydropyrimidine dehydrogenase (NAD+) subunit PreA: preA.
5. (R)-5,6-Dihydrothymine <=> (R)-3-Ureidoisobutyrate. (R)-5,6-Dihydrothymine + H2O <=> (R)-3-Ureidoisobutyrate (R03055, EC 3.5.2.2). Catalysed by dihydropyrimidinase: hydA.
6. (R)-3-Ureidoisobutyrate <=> (R)-3-Amino-2-methylpropanoate. (R)-3-Ureidoisobutyrate + H2O <=> (R)-3-Amino-2-methylpropanoate + CO2 + Ammonia (R04666, EC 3.5.1.6). Catalysed by beta-ureidopropionase / N-carbamoyl-L-amino-acid hydrolase: uraD, G7047_06020, G7047_29210.

[Glyoxylate cycle (module M00012, complete in this genome)]
1. Acetyl-CoA + Oxaloacetate <=> Citrate. Reaction R00351 (G7047_03970, G7047_06405, G7047_07645, G7047_09030, prpC), as in step 1 of module M00009.
2. Citrate <=> cis-Aconitate. Reaction R01325 (G7047_01965, acnB), as in step 2 of module M00009.
3. cis-Aconitate <=> Isocitrate. Reaction R01900 (G7047_01965, acnB), as in step 2 of module M00009.
4. Isocitrate <=> Glyoxylate. Isocitrate <=> Succinate + Glyoxylate (R00479, EC 4.1.3.1). Catalysed by isocitrate/methylisocitrate lyase: aceA.
5. Acetyl-CoA + Glyoxylate <=> (S)-Malate. (S)-Malate + CoA <=> Acetyl-CoA + H2O + Glyoxylate (R00472, EC 2.3.3.9). Catalysed by malate synthase: G7047_21055.
6. (S)-Malate <=> Oxaloacetate. Reaction R00342 (G7047_04005), as in step 10 of module M00009.

[Threonine biosynthesis, aspartate => homoserine => threonine (module M00018, complete in this genome)]
1. L-Aspartate <=> 4-Phospho-L-aspartate. Reaction R00480 (G7047_05270), as in step 1 of module M00016.
2. 4-Phospho-L-aspartate <=> L-Aspartate 4-semialdehyde. Reaction R02291 (asd), as in step 2 of module M00016.
3. L-Aspartate 4-semialdehyde <=> L-Homoserine. L-Homoserine + NAD+ <=> L-Aspartate 4-semialdehyde + NADH + H+ (R01773, EC 1.1.1.3). Catalysed by homoserine dehydrogenase: G7047_01510, G7047_23275. Alternatively: L-Homoserine + NADP+ <=> L-Aspartate 4-semialdehyde + NADPH + H+ (R01775, EC 1.1.1.3). Catalysed by homoserine dehydrogenase: G7047_01510, G7047_23275.
4. L-Homoserine <=> O-Phospho-L-homoserine. ATP + L-Homoserine <=> ADP + O-Phospho-L-homoserine (R01771, EC 2.7.1.39). Catalysed by homoserine kinase type II: G7047_00930.
5. O-Phospho-L-homoserine <=> L-Threonine. O-Phospho-L-homoserine + H2O <=> L-Threonine + Orthophosphate (R01466, EC 4.2.3.1). Catalysed by threonine synthase: G7047_01515.

[Pyrimidine deoxyribonucleotide biosynthesis, UDP => dTTP (module M00938, complete in this genome)]
1. UDP <=> dUDP. Reaction R02018 (G7047_20310, G7047_28155, G7047_28150), as in step 7 of module M00053.
2. dUDP <=> dUTP. Reaction R02331 (ndk), as in step 8 of module M00053.
3. dUTP <=> dUMP. dUTP + H2O <=> dUMP + Diphosphate (R02100, EC 3.6.1.23). Catalysed by dUTP diphosphatase: dut (G7047_16190).
4. dUMP <=> dTMP. dUMP + 5,10-Methylenetetrahydrofolate <=> Dihydrofolate + dTMP (R02101, EC 2.1.1.45). Catalysed by thymidylate synthase: G7047_02990.
5. dTMP <=> dTDP. ATP + dTMP <=> ADP + dTDP (R02094, EC 2.7.4.9). Catalysed by dTMP kinase: G7047_07185.
6. dTDP <=> dTTP. ATP + dTDP <=> ADP + dTTP (R02093, EC 2.7.4.6). Catalysed by nucleoside-diphosphate kinase: ndk.

[Adenine ribonucleotide degradation, AMP => Urate (module M00958, complete in this genome)]
1. AMP <=> IMP. Reaction R00181. No gene is listed for this step.
2. IMP <=> Inosine. IMP + H2O <=> Inosine + Orthophosphate (R01126, EC 3.1.3.5). Catalysed by 5'-nucleotidase: G7047_18510; 5'/3'-nucleotidase: surE (G7047_02090); 5'-nucleotidase / UDP-sugar diphosphatase: G7047_18380.
3. From the substrate of step 1: AMP <=> Adenosine. AMP + H2O <=> Adenosine + Orthophosphate (R00183, EC 3.1.3.5). Catalysed by 5'-nucleotidase: G7047_18510; 5'/3'-nucleotidase: surE; 5'-nucleotidase / UDP-sugar diphosphatase: G7047_18380.
4. Adenosine <=> Inosine. Adenosine + H2O <=> Inosine + Ammonia (R01560, EC 3.5.4.4). Catalysed by purine-nucleoside/S-methyl-5'-thioadenosine phosphorylase / adenosine deaminase: pgeF (G7047_09275).
5. Inosine <=> Hypoxanthine. Inosine + Orthophosphate <=> Hypoxanthine + alpha-D-Ribose 1-phosphate (R01863, EC 2.4.2.1). Catalysed by purine-nucleoside/S-methyl-5'-thioadenosine phosphorylase / adenosine deaminase: pgeF; purine/pyrimidine-nucleoside phosphorylase: G7047_14085.
6. Hypoxanthine <=> Xanthine. Hypoxanthine + NAD+ + H2O <=> Xanthine + NADH + H+ (R01768, EC 1.17.1.4). Catalysed by xanthine dehydrogenase small subunit: xdhA (G7047_15840); xanthine dehydrogenase large subunit: xdhB (G7047_15845).
7. Xanthine <=> Urate. Xanthine + NAD+ + H2O <=> Urate + NADH + H+ (R02103, EC 1.17.1.4). Catalysed by xanthine dehydrogenase small subunit: xdhA; xanthine dehydrogenase large subunit: xdhB.

[Guanine ribonucleotide biosynthesis, IMP => GDP,GTP (module M00050, complete in this genome)]
1. IMP <=> Xanthosine 5'-phosphate. IMP + NAD+ + H2O <=> Xanthosine 5'-phosphate + NADH + H+ (R01130, EC 1.1.1.205). Catalysed by IMP dehydrogenase: guaB (G7047_04875).
2. Xanthosine 5'-phosphate <=> GMP. ATP + Xanthosine 5'-phosphate + Ammonia <=> AMP + Diphosphate + GMP (R01230, EC 6.3.5.2). Catalysed by GMP synthase (glutamine-hydrolysing): guaA (G7047_04895). Alternatively: ATP + Xanthosine 5'-phosphate + L-Glutamine + H2O <=> AMP + Diphosphate + GMP + L-Glutamate (R01231, EC 6.3.5.2). Catalysed by GMP synthase (glutamine-hydrolysing): guaA.
3. GMP <=> GDP. ATP + GMP <=> ADP + GDP (R00332, EC 2.7.4.8). Catalysed by guanylate kinase: gmk (G7047_16510).
4. GDP <=> GTP. ATP + GDP <=> ADP + GTP (R00330, EC 2.7.4.6). Catalysed by nucleoside-diphosphate kinase: ndk.

[Pyrimidine ribonucleotide biosynthesis, UMP => UDP/UTP,CDP/CTP (module M00052, complete in this genome)]
1. UMP <=> UDP. ATP + UMP <=> ADP + UDP (R00158, EC 2.7.4.22). Catalysed by uridylate kinase: G7047_12735.
2. UDP <=> UTP. ATP + UDP <=> ADP + UTP (R00156, EC 2.7.4.6). Catalysed by nucleoside-diphosphate kinase: ndk.
3. UTP <=> CTP. ATP + UTP + Ammonia <=> ADP + Orthophosphate + CTP (R00571, EC 6.3.4.2). Catalysed by CTP synthase: G7047_16205. Alternatively: ATP + UTP + L-Glutamine + H2O <=> ADP + Orthophosphate + CTP + L-Glutamate (R00573, EC 6.3.4.2). Catalysed by CTP synthase: G7047_16205.
4. CTP <=> CDP. ATP + CDP <=> ADP + CTP (R00570, EC 2.7.4.6). Catalysed by nucleoside-diphosphate kinase: ndk.

[Tyrosine degradation, tyrosine => homogentisate (module M00044, complete in this genome)]
1. L-Tyrosine <=> 3-(4-Hydroxyphenyl)pyruvate. L-Tyrosine + 2-Oxoglutarate <=> 3-(4-Hydroxyphenyl)pyruvate + L-Glutamate (R00734, EC 2.6.1.57, 2.6.1.9). Catalysed by histidinol-phosphate aminotransferase: G7047_03555, G7047_17390; aromatic-amino-acid transaminase: G7047_12070.
2. 3-(4-Hydroxyphenyl)pyruvate <=> Homogentisate. 3-(4-Hydroxyphenyl)pyruvate + Oxygen <=> Homogentisate + CO2 (R02521, EC 1.13.11.27). Catalysed by 4-hydroxyphenylpyruvate dioxygenase: hppD (G7047_19655).
3. Homogentisate <=> 4-Maleylacetoacetate. Homogentisate + Oxygen <=> 4-Maleylacetoacetate (R02519, EC 1.13.11.5). Catalysed by homogentisate 1,2-dioxygenase: G7047_06060.
4. 4-Maleylacetoacetate <=> 4-Fumarylacetoacetate (R03181, EC 5.2.1.2). Catalysed by maleylacetoacetate isomerase: maiA (G7047_09270).
5. 4-Fumarylacetoacetate <=> Acetoacetate + Fumarate. Acetoacetate + Fumarate <=> 4-Fumarylacetoacetate + H2O (R01364, EC 3.7.1.2). Catalysed by fumarylacetoacetase: fahA (G7047_06055), fahA (G7047_23470), fahA (G7047_24085); fumarylacetoacetate (FAA) hydrolase: G7047_20210.

[Pantothenate biosynthesis, valine/L-aspartate => pantothenate (module M00119, complete in this genome)]
1. L-Valine <=> 3-Methyl-2-oxobutanoic acid. Reaction R01214 (G7047_25060), as in step 5 of module M00019.
2. 3-Methyl-2-oxobutanoic acid <=> 2-Dehydropantoate. 5,10-Methylenetetrahydrofolate + 3-Methyl-2-oxobutanoic acid + H2O <=> Tetrahydrofolate + 2-Dehydropantoate (R01226, EC 2.1.2.11). Catalysed by 3-methyl-2-oxobutanoate hydroxymethyltransferase: panB (G7047_29070).
3. 2-Dehydropantoate <=> (R)-Pantoate. (R)-Pantoate + NADP+ <=> 2-Dehydropantoate + NADPH + H+ (R02472, EC 1.1.1.169). Catalysed by 2-dehydropantoate 2-reductase: G7047_15130, G7047_24385.
4. New starting compound: L-Aspartate <=> beta-Alanine. L-Aspartate <=> beta-Alanine + CO2 (R00489, EC 4.1.1.11). Catalysed by aspartate 1-decarboxylase: G7047_10040.
5. (R)-Pantoate + beta-Alanine <=> Pantothenate. ATP + (R)-Pantoate + beta-Alanine <=> AMP + Diphosphate + Pantothenate (R02473, EC 6.3.2.1). Catalysed by pantoate--beta-alanine ligase: G7047_29025.

[Pentose phosphate pathway, non-oxidative phase, fructose-6P => ribose-5P (module M00007, complete in this genome)]
1. D-Fructose 6-phosphate + D-Glyceraldehyde 3-phosphate <=> D-Erythrose 4-phosphate + D-Xylulose 5-phosphate (R01067, EC 2.2.1.1). Catalysed by transketolase: tkt (G7047_26490).
2. D-Erythrose 4-phosphate + D-Fructose 6-phosphate <=> Sedoheptulose 7-phosphate + D-Glyceraldehyde 3-phosphate. Sedoheptulose 7-phosphate + D-Glyceraldehyde 3-phosphate <=> D-Erythrose 4-phosphate + D-Fructose 6-phosphate (R08575, EC 2.2.1.2). Catalysed by transaldolase: tal (G7047_18365).
3. Sedoheptulose 7-phosphate + D-Glyceraldehyde 3-phosphate <=> D-Ribose 5-phosphate + D-Xylulose 5-phosphate (R01641, EC 2.2.1.1). Catalysed by transketolase: tkt.
4. D-Xylulose 5-phosphate <=> D-Ribulose 5-phosphate. D-Ribulose 5-phosphate <=> D-Xylulose 5-phosphate (R01529, EC 5.1.3.1). Catalysed by ribulose-phosphate 3-epimerase: rpe (G7047_20795).
5. D-Ribulose 5-phosphate <=> D-Ribose 5-phosphate. D-Ribose 5-phosphate <=> D-Ribulose 5-phosphate (R01056, EC 5.3.1.6). Catalysed by ribose 5-phosphate isomerase A: rpiA (G7047_10445).

[Coenzyme A biosynthesis, pantothenate => CoA (module M00120, complete in this genome)]
1. Pantothenate <=> D-4'-Phosphopantothenate. ATP + Pantothenate <=> ADP + D-4'-Phosphopantothenate (R03018, EC 2.7.1.33). Catalysed by type I pantothenate kinase: G7047_07315; type III pantothenate kinase: G7047_19585.
2. D-4'-Phosphopantothenate <=> (R)-4'-Phosphopantothenoyl-L-cysteine. CTP + D-4'-Phosphopantothenate + L-Cysteine <=> CMP + Diphosphate + (R)-4'-Phosphopantothenoyl-L-cysteine (R04231, EC 6.3.2.5). Catalysed by phosphopantothenoylcysteine decarboxylase / phosphopantothenate---cysteine ligase: coaBC (G7047_16200).
3. (R)-4'-Phosphopantothenoyl-L-cysteine <=> Pantetheine 4'-phosphate. (R)-4'-Phosphopantothenoyl-L-cysteine <=> Pantetheine 4'-phosphate + CO2 (R03269, EC 4.1.1.36). Catalysed by phosphopantothenoylcysteine decarboxylase / phosphopantothenate---cysteine ligase: coaBC.
4. Pantetheine 4'-phosphate <=> Dephospho-CoA. ATP + Pantetheine 4'-phosphate <=> Diphosphate + Dephospho-CoA (R03035, EC 2.7.7.3). Catalysed by pantetheine-phosphate adenylyltransferase: coaD (G7047_28905).
5. Dephospho-CoA <=> CoA. ATP + Dephospho-CoA <=> ADP + CoA (R00130, EC 2.7.1.24). Catalysed by dephospho-CoA kinase: G7047_17140.

[Denitrification, nitrate => nitrogen (module M00529, complete in this genome)]
1. Nitrate <=> Nitrite. Nitrite + Acceptor + H2O <=> Nitrate + Reduced acceptor (R00798, EC 1.7.99.-). Catalysed by nitrate reductase / nitrite oxidoreductase, alpha subunit: G7047_20280; nitrate reductase / nitrite oxidoreductase, beta subunit: narH (G7047_20275); assimilatory nitrate reductase catalytic subunit: G7047_23240; nitrate reductase gamma subunit: narI (G7047_20265).
2. Nitrite <=> Nitric oxide. Nitric oxide + H2O + Ferricytochrome c <=> Nitrite + Ferrocytochrome c + H+ (R00783, EC 1.7.2.1). Catalysed by nitrite reductase (NO-forming) / hydroxylamine reductase: G7047_07865. Alternatively: Nitric oxide + H2O + Oxidized azurin <=> Nitrite + Reduced azurin + H+ (R00785, EC 1.7.2.1). Catalysed by nitrite reductase (NO-forming) / hydroxylamine reductase: G7047_07865.
3. Nitric oxide <=> Nitrous oxide. 2 Nitric oxide + 2 Ferrocytochrome c + 2 H+ <=> Nitrous oxide + 2 Ferricytochrome c + H2O (R00294, EC 1.7.2.5). Catalysed by nitric oxide reductase subunit C: G7047_07815; nitric oxide reductase subunit B: G7047_07810.
4. Nitrous oxide <=> Nitrogen. Nitrogen + 2 Ferricytochrome c + H2O <=> Nitrous oxide + 2 Ferrocytochrome c + 2 H+ (R02804, EC 1.7.2.4). Catalysed by nitrous-oxide reductase: G7047_01930.

[Molybdenum cofactor biosynthesis, GTP => molybdenum cofactor (module M00880, complete in this genome)]
1. GTP <=> (8S)-3',8-Cyclo-7,8-dihydroguanosine 5'-triphosphate. GTP + S-Adenosyl-L-methionine + Reduced acceptor <=> (8S)-3',8-Cyclo-7,8-dihydroguanosine 5'-triphosphate + 5'-Deoxyadenosine + L-Methionine + Acceptor (R09394, EC 4.1.99.22). Catalysed by GTP 3',8-cyclase: moaA (G7047_07450).
